A KEGG organism pathway
Organism: Corynebacterium canis (Prokaryotes > Bacteria > Actinomycetota > Corynebacterium) (part 3 of 6)
The steps and any description are KEGG's general ones. This genome's genes are matched to them by orthology.

[Reaction sequence 27]
3) alpha-D-Galactose 1-phosphate + UDP-glucose <=> UDP-alpha-D-galactose + D-Glucose 1-phosphate. UDP-glucose + alpha-D-Galactose 1-phosphate <=> D-Glucose 1-phosphate + UDP-alpha-D-galactose (R00955, EC 2.7.7.12). Catalysed by UDPglucose--hexose-1-phosphate uridylyltransferase: galT (CCANI_08625).
4) UDP-alpha-D-galactose <=> UDP-glucose. UDP-glucose <=> UDP-alpha-D-galactose (R00291, EC 5.1.3.2). Catalysed by UDP-glucose 4-epimerase: galE (CCANI_05840).

[Reaction sequence 28]
1) 3-Methyl-2-oxobutanoic acid + Acetyl-CoA <=> alpha-Isopropylmalate. alpha-Isopropylmalate + CoA <=> Acetyl-CoA + 3-Methyl-2-oxobutanoic acid + H2O (R01213, EC 2.3.3.13). Catalysed by 2-isopropylmalate synthase: leuA (CCANI_00615).
2) alpha-Isopropylmalate => (2R,3S)-3-Isopropylmalate. alpha-Isopropylmalate <=> 2-Isopropylmaleate + H2O (R03968, EC 4.2.1.33). Catalysed by 3-isopropylmalate/(R)-2-methylmalate dehydratase large subunit: leuC (CCANI_06220); 3-isopropylmalate/(R)-2-methylmalate dehydratase small subunit: leuD (CCANI_06225). Then: (2R,3S)-3-Isopropylmalate <=> 2-Isopropylmaleate + H2O (R04001, EC 4.2.1.33). Catalysed by 3-isopropylmalate/(R)-2-methylmalate dehydratase large subunit: leuC; 3-isopropylmalate/(R)-2-methylmalate dehydratase small subunit: leuD.
3) (2R,3S)-3-Isopropylmalate <=> 4-Methyl-2-oxopentanoate. (2R,3S)-3-Isopropylmalate + NAD+ <=> (2S)-2-Isopropyl-3-oxosuccinate + NADH + H+ (R04426, EC 1.1.1.85). Catalysed by 3-isopropylmalate dehydrogenase: leuB (CCANI_06100). Then: 4-Methyl-2-oxopentanoate + CO2 <=> (2S)-2-Isopropyl-3-oxosuccinate (R01652). Non-enzymatic.

[Reaction sequence 29]
1) D-Glucose 1-phosphate <=> dTDP-glucose. dTTP + D-Glucose 1-phosphate <=> Diphosphate + dTDP-glucose (R02328, EC 2.7.7.24). Catalysed by glucose-1-phosphate thymidylyltransferase: rmlA (CCANI_01395).
2) dTDP-glucose <=> dTDP-4-oxo-6-deoxy-D-glucose. dTDP-glucose <=> dTDP-4-oxo-6-deoxy-D-glucose + H2O (R06513, EC 4.2.1.46). Catalysed by dTDP-glucose 4,6-dehydratase: rmlB (CCANI_01385).
3) dTDP-4-oxo-6-deoxy-D-glucose <=> dTDP-4-dehydro-beta-L-rhamnose (R06514, EC 5.1.3.13). Catalysed by dTDP-4-dehydrorhamnose 3,5-epimerase: rmlC (CCANI_01390).
4) dTDP-4-dehydro-beta-L-rhamnose <=> dTDP-L-rhamnose. dTDP-L-rhamnose + NADP+ <=> dTDP-4-dehydro-beta-L-rhamnose + NADPH + H+ (R02777, EC 1.1.1.133). Catalysed by dTDP-4-dehydrorhamnose reductase: rmlD (CCANI_03170).

[Reaction sequence 30]
1) Octanoyl-[acp] <=> [Lipoyl-carrier protein E2]-N6-octanoyl-L-lysine. Octanoyl-[acp] + Lipoyl-carrier protein E2 <=> [Lipoyl-carrier protein E2]-N6-octanoyl-L-lysine + Acyl-carrier protein (R12427, EC 2.3.1.181). Catalysed by lipoyl(octanoyl) transferase: lipB (CCANI_09900).
2) [Lipoyl-carrier protein E2]-N6-octanoyl-L-lysine <=> Enzyme N6-(dihydrolipoyl)lysine. [Lipoyl-carrier protein E2]-N6-octanoyl-L-lysine + [Fe-S] cluster scaffold protein carrying a [4Fe-4S]2+ cluster + 2 S-Adenosyl-L-methionine + 2 Reduced [2Fe-2S] ferredoxin + 8 H+ <=> Enzyme N6-(dihydrolipoyl)lysine + [Fe-S] cluster scaffold protein + 2 Hydrogen sulfide + 4 Fe2+ + 2 L-Methionine + 2 5'-Deoxyadenosine + 2 Oxidized [2Fe-2S] ferredoxin (R12423, EC 2.8.1.8). Catalysed by lipoyl synthase: lipA (CCANI_09945).
3) From the substrate of step 1: Octanoyl-[acp] <=> [Glycine cleavage system H]-N6-octanoyl-L-lysine. Octanoyl-[acp] + Glycine cleavage system H <=> [Glycine cleavage system H]-N6-octanoyl-L-lysine + Acyl-carrier protein (R12428, EC 2.3.1.181). Catalysed by lipoyl(octanoyl) transferase: lipB.
4) [Glycine cleavage system H]-N6-octanoyl-L-lysine <=> Dihydrolipoylprotein. [Glycine cleavage system H]-N6-octanoyl-L-lysine + [Fe-S] cluster scaffold protein carrying a [4Fe-4S]2+ cluster + 2 S-Adenosyl-L-methionine + 2 Reduced [2Fe-2S] ferredoxin + 8 H+ <=> Dihydrolipoylprotein + [Fe-S] cluster scaffold protein + 2 Hydrogen sulfide + 4 Fe2+ + 2 L-Methionine + 2 5'-Deoxyadenosine + 2 Oxidized [2Fe-2S] ferredoxin (R12424, EC 2.8.1.8). Catalysed by lipoyl synthase: lipA.

[Reaction sequence 31]
1) 3-Phospho-D-glycerate <=> 3-Phosphonooxypyruvate. 3-Phospho-D-glycerate + NAD+ <=> 3-Phosphonooxypyruvate + NADH + H+ (R01513, EC 1.1.1.95). Catalysed by D-3-phosphoglycerate dehydrogenase / 2-oxoglutarate reductase: serA (CCANI_06085).
2) 3-Phosphonooxypyruvate <=> O-Phospho-L-serine. O-Phospho-L-serine + 2-Oxoglutarate <=> 3-Phosphonooxypyruvate + L-Glutamate (R04173, EC 2.6.1.52). Catalysed by phosphoserine aminotransferase: serC (CCANI_03755).
3) O-Phospho-L-serine <=> L-Serine. O-Phospho-L-serine + H2O <=> L-Serine + Orthophosphate (R00582, EC 3.1.3.3). Catalysed by phosphoserine phosphatase: serB3 (CCANI_11425).

[Reaction sequence 32]
1) Dimethylallyl diphosphate + Isopentenyl diphosphate <=> Geranyl diphosphate. Dimethylallyl diphosphate + Isopentenyl diphosphate <=> Diphosphate + Geranyl diphosphate (R01658, EC 2.5.1.1). Catalysed by geranylgeranyl diphosphate synthase, type I: CCANI_09730; geranylgeranyl diphosphate synthase, type II: ispB (CCANI_10360).
2) Geranyl diphosphate + Isopentenyl diphosphate <=> trans,trans-Farnesyl diphosphate. Geranyl diphosphate + Isopentenyl diphosphate <=> Diphosphate + trans,trans-Farnesyl diphosphate (R02003, EC 2.5.1.10). Catalysed by geranylgeranyl diphosphate synthase, type I: CCANI_09730; geranylgeranyl diphosphate synthase, type II: ispB.
3) trans,trans-Farnesyl diphosphate + Isopentenyl diphosphate <=> Geranylgeranyl diphosphate. trans,trans-Farnesyl diphosphate + Isopentenyl diphosphate <=> Diphosphate + Geranylgeranyl diphosphate (R02061, EC 2.5.1.29). Catalysed by geranylgeranyl diphosphate synthase, type I: CCANI_09730; geranylgeranyl diphosphate synthase, type II: ispB.

[Reaction sequence 33]
1) L-Glutamate <=> L-Glutamyl 5-phosphate. ATP + L-Glutamate <=> ADP + L-Glutamyl 5-phosphate (R00239, EC 2.7.2.11). Catalysed by glutamate 5-kinase: proB (CCANI_10725).
2) L-Glutamyl 5-phosphate <=> L-Glutamate 5-semialdehyde. L-Glutamate 5-semialdehyde + Orthophosphate + NADP+ <=> L-Glutamyl 5-phosphate + NADPH + H+ (R03313, EC 1.2.1.41). Catalysed by glutamate-5-semialdehyde dehydrogenase: proA (CCANI_10715).
3) L-Glutamate 5-semialdehyde <=> (S)-1-Pyrroline-5-carboxylate. L-Glutamate 5-semialdehyde <=> (S)-1-Pyrroline-5-carboxylate + H2O (R03314). Non-enzymatic.
4) (S)-1-Pyrroline-5-carboxylate <=> L-Proline. L-Proline + NADP+ <=> (S)-1-Pyrroline-5-carboxylate + NADPH + H+ (R01251, EC 1.5.1.2). Catalysed by pyrroline-5-carboxylate reductase: proC (CCANI_01285).

[Reaction sequence 34]
1) Propanoyl-CoA <=> (S)-Methylmalonyl-CoA. ATP + Propanoyl-CoA + HCO3- <=> ADP + Orthophosphate + (S)-Methylmalonyl-CoA (R01859, EC 6.4.1.3). Catalysed by acetyl-CoA/propionyl-CoA/long-chain acyl-CoA carboxylase, biotin carboxylase, biotin carboxyl carrier protein: accC; propionyl-CoA/long-chain acyl-CoA carboxylase carboxyl transferase subunit: accD1, accD2; acyl-CoA carboxylase epsilon subunit: CCANI_02915.
2) (S)-Methylmalonyl-CoA <=> (R)-Methylmalonyl-CoA. (R)-Methylmalonyl-CoA <=> (S)-Methylmalonyl-CoA (R02765, EC 5.1.99.1). Catalysed by methylmalonyl-CoA/ethylmalonyl-CoA epimerase: CCANI_05760.
3) (R)-Methylmalonyl-CoA <=> Succinyl-CoA (R00833, EC 5.4.99.2). Catalysed by methylmalonyl-CoA mutase: mutB (CCANI_07315), mutA (CCANI_07320).

[Reaction sequence 35]
1) Carbamoyl phosphate + L-Ornithine <=> L-Citrulline. Carbamoyl phosphate + L-Ornithine <=> Orthophosphate + L-Citrulline (R01398, EC 2.1.3.3). Catalysed by ornithine carbamoyltransferase: argF (CCANI_06580).
2) L-Citrulline + L-Aspartate <=> N-(L-Arginino)succinate. ATP + L-Citrulline + L-Aspartate <=> AMP + Diphosphate + N-(L-Arginino)succinate (R01954, EC 6.3.4.5). Catalysed by argininosuccinate synthase: argG (CCANI_06590).
3) N-(L-Arginino)succinate <=> L-Arginine + Fumarate. N-(L-Arginino)succinate <=> Fumarate + L-Arginine (R01086, EC 4.3.2.1). Catalysed by argininosuccinate lyase: argH (CCANI_06595).

[Reaction sequence 36]
1) D-Fructose 6-phosphate <=> D-Mannose 6-phosphate. D-Mannose 6-phosphate <=> D-Fructose 6-phosphate (R00772, EC 5.3.1.8). Catalysed by mannose-6-phosphate isomerase: manA (CCANI_03210).
2) D-Mannose 6-phosphate <=> D-Mannose 1-phosphate (R01818, EC 5.4.2.8). Catalysed by phosphomannomutase: CCANI_02700, algC (CCANI_03200), CCANI_10465.
3) D-Mannose 1-phosphate <=> GDP-mannose. GTP + D-Mannose 1-phosphate <=> Diphosphate + GDP-mannose (R00885, EC 2.7.7.13). Catalysed by mannose-1-phosphate guanylyltransferase: hddC (CCANI_03180).

[Reaction sequence 37]
1) L-Serine <=> O-Acetyl-L-serine. L-Serine + Acetyl-CoA <=> O-Acetyl-L-serine + CoA (R00586, EC 2.3.1.30). Catalysed by serine O-acetyltransferase: cysE (CCANI_11595).
2) O-Acetyl-L-serine + Hydrogen sulfide <=> L-Cysteine. O-Acetyl-L-serine + Hydrogen sulfide <=> L-Cysteine + Acetate (R00897, EC 2.5.1.47). Catalysed by cysteine synthase: cysK1 (CCANI_11590).

[Reaction sequence 38]
1) Acetyl-CoA <=> Acetyl phosphate. Acetyl-CoA + Orthophosphate <=> CoA + Acetyl phosphate (R00230, EC 2.3.1.8). Catalysed by phosphate acetyltransferase: pta (CCANI_12590).
2) Acetyl phosphate <=> Acetate. ATP + Acetate <=> ADP + Acetyl phosphate (R00315, EC 2.7.2.1). Catalysed by acetate kinase: ackA (CCANI_12585).

[Reaction sequence 39]
1) L-Proline <=> (S)-1-Pyrroline-5-carboxylate. L-Proline + Quinone <=> (S)-1-Pyrroline-5-carboxylate + Hydroquinone (R01253, EC 1.5.5.2). Catalysed by RHH-type transcriptional regulator, proline utilization regulon repressor / proline dehydrogenase / delta 1-pyrroline-5-carboxylate dehydrogenase: rocA (CCANI_12765).
2) (S)-1-Pyrroline-5-carboxylate <=> L-Glutamate 5-semialdehyde. L-Glutamate 5-semialdehyde <=> (S)-1-Pyrroline-5-carboxylate + H2O (R03314). Non-enzymatic.
3) L-Glutamate 5-semialdehyde <=> L-Glutamate. L-Glutamate 5-semialdehyde + NADP+ + H2O <=> L-Glutamate + NADPH + H+ (R13148, EC 1.2.1.88). Catalysed by RHH-type transcriptional regulator, proline utilization regulon repressor / proline dehydrogenase / delta 1-pyrroline-5-carboxylate dehydrogenase: rocA.

[Reaction sequence 40]
1) Uroporphyrinogen III <=> Precorrin 2. 2 S-Adenosyl-L-methionine + Uroporphyrinogen III <=> 2 S-Adenosyl-L-homocysteine + Precorrin 2 (R03194, EC 2.1.1.107). Catalysed by uroporphyrin-III C-methyltransferase: sumT (CCANI_08815); uroporphyrinogen III methyltransferase / synthase: nasF.
2) Precorrin 2 <=> Precorrin 3A. S-Adenosyl-L-methionine + Precorrin 2 <=> S-Adenosyl-L-homocysteine + Precorrin 3A + H+ (R03948, EC 2.1.1.130). Catalysed by precorrin-2 C20-methyltransferase / precorrin-3B C17-methyltransferase: cobI2 (CCANI_07025).
3) Precorrin 3A <=> Precorrin 3B. Precorrin 3A + Oxygen + NADH + H+ <=> Precorrin 3B + NAD+ + H2O (R05217, EC 1.14.13.83). Catalysed by precorrin-3B synthase: CCANI_07015.
4) Precorrin 3B <=> Precorrin 4. S-Adenosyl-L-methionine + Precorrin 3B <=> S-Adenosyl-L-homocysteine + Precorrin 4 (R05180, EC 2.1.1.131). Catalysed by precorrin-2 C20-methyltransferase / precorrin-3B C17-methyltransferase: cobI2.
5) Precorrin 4 <=> Precorrin 5. S-Adenosyl-L-methionine + Precorrin 4 <=> S-Adenosyl-L-homocysteine + Precorrin 5 (R05181, EC 2.1.1.133). Catalysed by precorrin-4/cobalt-precorrin-4 C11-methyltransferase: cobM (CCANI_07040).
6) Precorrin 5 <=> Precorrin 6X. Precorrin 6X + Acetate + S-Adenosyl-L-homocysteine <=> Precorrin 5 + S-Adenosyl-L-methionine + H2O (R05219, EC 2.1.1.152). Catalysed by precorrin-6A synthase: cobI1 (CCANI_03840).
7) Precorrin 6X <=> Precorrin 6Y. Precorrin 6Y + NADP+ <=> Precorrin 6X + NADPH + H+ (R05150, EC 1.3.1.54). Catalysed by precorrin-6A/cobalt-precorrin-6A reductase: cobK (CCANI_07035).
8) Precorrin 6Y <=> Precorrin 8X. 2 S-Adenosyl-L-methionine + Precorrin 6Y <=> 2 S-Adenosyl-L-homocysteine + Precorrin 8X + CO2 (R05149, EC 2.1.1.132). Catalysed by precorrin-6B C5,15-methyltransferase / cobalt-precorrin-6B C5,C15-methyltransferase: cobL (CCANI_07045).
9) Precorrin 8X <=> Hydrogenobyrinate (R05177, EC 5.4.99.61). Catalysed by precorrin-8X/cobalt-precorrin-8 methylmutase: cobH (CCANI_07020).
10) Hydrogenobyrinate <=> Hydrogenobyrinate a,c diamide. Hydrogenobyrinate + 2 L-Glutamine + 2 ATP + 2 H2O <=> Hydrogenobyrinate a,c diamide + 2 Orthophosphate + 2 L-Glutamate + 2 ADP (R05224, EC 6.3.5.9). Catalysed by cobyrinic acid a,c-diamide synthase: cobB1 (CCANI_08820).
11) Hydrogenobyrinate a,c diamide <=> Cob(II)yrinate a,c diamide. Hydrogenobyrinate a,c diamide + Cobalt ion + ATP + H2O <=> Cob(II)yrinate a,c diamide + Orthophosphate + ADP + H+ (R05227, EC 6.6.1.2). Catalysed by cobaltochelatase CobN: cobN (CCANI_07010).

[Reaction sequence 41 (genes listed for only part of it)]
1) 5-Phospho-alpha-D-ribose 1-diphosphate <=> 1-(5-Phospho-D-ribosyl)-ATP. 1-(5-Phospho-D-ribosyl)-ATP + Diphosphate <=> ATP + 5-Phospho-alpha-D-ribose 1-diphosphate (R01071, EC 2.4.2.17). Catalysed by ATP phosphoribosyltransferase: hisG (CCANI_07185).
2) 1-(5-Phospho-D-ribosyl)-ATP <=> Phosphoribosyl-AMP. Reaction R04035. No gene is listed for this step.
3) Phosphoribosyl-AMP <=> 5-(5-Phospho-D-ribosylaminoformimino)-1-(5-phosphoribosyl)-imidazole-4-carboxamide. Phosphoribosyl-AMP + H2O <=> 5-(5-Phospho-D-ribosylaminoformimino)-1-(5-phosphoribosyl)-imidazole-4-carboxamide (R04037, EC 3.5.4.19). Catalysed by phosphoribosyl-AMP cyclohydrolase: CCANI_09310.
4) 5-(5-Phospho-D-ribosylaminoformimino)-1-(5-phosphoribosyl)-imidazole-4-carboxamide <=> N-(5'-Phospho-D-1'-ribulosylformimino)-5-amino-1-(5''-phospho-D-ribosyl)-4-imidazolecarboxamide (R04640, EC 5.3.1.16). Catalysed by phosphoribosyl isomerase A: hisA.
5) N-(5'-Phospho-D-1'-ribulosylformimino)-5-amino-1-(5''-phospho-D-ribosyl)-4-imidazolecarboxamide <=> D-erythro-1-(Imidazol-4-yl)glycerol 3-phosphate. N-(5'-Phospho-D-1'-ribulosylformimino)-5-amino-1-(5''-phospho-D-ribosyl)-4-imidazolecarboxamide + L-Glutamine <=> D-erythro-1-(Imidazol-4-yl)glycerol 3-phosphate + 1-(5'-Phosphoribosyl)-5-amino-4-imidazolecarboxamide + L-Glutamate (R04558, EC 4.3.2.10). Catalysed by imidazole glycerol-phosphate synthase subunit HisF: hisF (CCANI_09315); imidazole glycerol-phosphate synthase subunit HisH: hisH (CCANI_09330).
6) D-erythro-1-(Imidazol-4-yl)glycerol 3-phosphate <=> 3-(Imidazol-4-yl)-2-oxopropyl phosphate. D-erythro-1-(Imidazol-4-yl)glycerol 3-phosphate <=> 3-(Imidazol-4-yl)-2-oxopropyl phosphate + H2O (R03457, EC 4.2.1.19). Catalysed by imidazoleglycerol-phosphate dehydratase: hisB (CCANI_09340).
7) 3-(Imidazol-4-yl)-2-oxopropyl phosphate <=> L-Histidinol phosphate. L-Histidinol phosphate + 2-Oxoglutarate <=> 3-(Imidazol-4-yl)-2-oxopropyl phosphate + L-Glutamate (R03243, EC 2.6.1.9). Catalysed by histidinol-phosphate aminotransferase: pat (CCANI_00435), hisC (CCANI_09345), cobD (CCANI_10045).
8) L-Histidinol phosphate <=> L-Histidinol. L-Histidinol phosphate + H2O <=> L-Histidinol + Orthophosphate (R03013, EC 3.1.3.15). Catalysed by histidinol-phosphatase: hisN (CCANI_03555).
9) L-Histidinol <=> L-Histidinal. L-Histidinol + NAD+ <=> L-Histidinal + NADH + H+ (R03012, EC 1.1.1.23). Catalysed by histidinol dehydrogenase: hisD (CCANI_09350).
10) L-Histidinal <=> L-Histidine. L-Histidinal + H2O + NAD+ <=> L-Histidine + NADH + H+ (R01163, EC 1.1.1.23). Catalysed by histidinol dehydrogenase: hisD.

[Reaction sequence 42 (genes listed for only part of it)]
1) L-Glutamate <=> L-Glutamyl-tRNA(Glu). tRNA(Glu) + L-Glutamate + ATP <=> L-Glutamyl-tRNA(Glu) + Diphosphate + AMP (R05578, EC 6.1.1.17). Catalysed by glutamyl-tRNA synthetase: gltX (CCANI_06170), gluQ (CCANI_07060).
2) L-Glutamyl-tRNA(Glu) <=> (S)-4-Amino-5-oxopentanoate. Reaction R04109 (hemA), as in step 1 of reaction sequence 13.
3) (S)-4-Amino-5-oxopentanoate <=> 5-Aminolevulinate. Reaction R02272 (hemL2), as in step 2 of reaction sequence 13.
4) 5-Aminolevulinate <=> Porphobilinogen. Reaction R00036 (hemB), as in step 3 of reaction sequence 13.
5) Porphobilinogen <=> Hydroxymethylbilane. Reaction R00084 (hemC), as in step 4 of reaction sequence 13.
6) Hydroxymethylbilane <=> Uroporphyrinogen III. Reaction R03165 (nasF), as in step 5 of reaction sequence 13.
7) Uroporphyrinogen III <=> Coproporphyrinogen III. Reaction R03197 (hemE), as in step 6 of reaction sequence 13.
8) Coproporphyrinogen III <=> Protoporphyrinogen IX. Reaction R03220 or R06895. No gene is listed for this step.
9) Protoporphyrinogen IX <=> Protoporphyrin. Protoporphyrinogen IX + 3 Oxygen <=> Protoporphyrin + 3 Hydrogen peroxide (R03222, EC 1.3.3.4). Catalysed by protoporphyrinogen/coproporphyrinogen III oxidase: hemY.
10) Protoporphyrin <=> Heme. Protoporphyrin + Fe2+ <=> Heme + 2 H+ (R00310, EC 4.98.1.1). Catalysed by protoporphyrin/coproporphyrin ferrochelatase: hemH.

[Reaction sequence 43 (genes listed for only part of it)]
1) GTP <=> 2,5-Diamino-6-(5-phospho-D-ribosylamino)pyrimidin-4(3H)-one. GTP + 4 H2O <=> Formate + 2,5-Diamino-6-(5-phospho-D-ribosylamino)pyrimidin-4(3H)-one + 2 Orthophosphate (R00425, EC 3.5.4.25). Catalysed by 3,4-dihydroxy 2-butanone 4-phosphate synthase / GTP cyclohydrolase II: ribBA (CCANI_07650).
2) 2,5-Diamino-6-(5-phospho-D-ribosylamino)pyrimidin-4(3H)-one <=> 5-Amino-6-(5'-phosphoribosylamino)uracil. 2,5-Diamino-6-(5-phospho-D-ribosylamino)pyrimidin-4(3H)-one + H2O <=> 5-Amino-6-(5'-phosphoribosylamino)uracil + Ammonia (R03459, EC 3.5.4.26). Catalysed by diaminohydroxyphosphoribosylaminopyrimidine deaminase / 5-amino-6-(5-phosphoribosylamino)uracil reductase: ribD (CCANI_07660).
3) 5-Amino-6-(5'-phosphoribosylamino)uracil <=> 5-Amino-6-(5'-phospho-D-ribitylamino)uracil. 5-Amino-6-(5'-phospho-D-ribitylamino)uracil + NADP+ <=> 5-Amino-6-(5'-phosphoribosylamino)uracil + NADPH + H+ (R03458, EC 1.1.1.193). Catalysed by diaminohydroxyphosphoribosylaminopyrimidine deaminase / 5-amino-6-(5-phosphoribosylamino)uracil reductase: ribD.
4) 5-Amino-6-(5'-phospho-D-ribitylamino)uracil <=> 5-Amino-6-(1-D-ribitylamino)uracil. Reaction R07280. No gene is listed for this step.
5) New starting compound: D-Ribulose 5-phosphate <=> L-3,4-Dihydroxybutan-2-one 4-phosphate. D-Ribulose 5-phosphate <=> L-3,4-Dihydroxybutan-2-one 4-phosphate + Formate (R07281, EC 4.1.99.12). Catalysed by 3,4-dihydroxy 2-butanone 4-phosphate synthase / GTP cyclohydrolase II: ribBA.
6) 5-Amino-6-(1-D-ribitylamino)uracil + L-3,4-Dihydroxybutan-2-one 4-phosphate <=> 6,7-Dimethyl-8-(D-ribityl)lumazine. 5-Amino-6-(1-D-ribitylamino)uracil + L-3,4-Dihydroxybutan-2-one 4-phosphate <=> 6,7-Dimethyl-8-(D-ribityl)lumazine + 2 H2O + Orthophosphate (R04457, EC 2.5.1.78). Catalysed by 6,7-dimethyl-8-ribityllumazine synthase: ribH (CCANI_07645).
7) 6,7-Dimethyl-8-(D-ribityl)lumazine <=> Riboflavin. 2 6,7-Dimethyl-8-(D-ribityl)lumazine <=> Riboflavin + 5-Amino-6-(1-D-ribitylamino)uracil (R00066, EC 2.5.1.9). Catalysed by riboflavin synthase: ribE (CCANI_07655).
8) Riboflavin <=> FMN. ATP + Riboflavin <=> ADP + FMN (R00549, EC 2.7.1.26). Catalysed by riboflavin kinase / FMN adenylyltransferase: ribF (CCANI_08665).
9) FMN <=> FAD. ATP + FMN <=> Diphosphate + FAD (R00161, EC 2.7.7.2). Catalysed by riboflavin kinase / FMN adenylyltransferase: ribF.

[Reaction sequence 44 (genes listed for only part of it)]
1) Acetyl-CoA <=> Pyruvate. Reaction R01196 or R10866. No gene is listed for this step.
2) Pyruvate <=> Phosphoenolpyruvate. Reaction R00199 or R00206. No gene is listed for this step.
3) Phosphoenolpyruvate <=> Oxaloacetate. Orthophosphate + Oxaloacetate <=> H2O + Phosphoenolpyruvate + CO2 (R00345, EC 4.1.1.31). Catalysed by phosphoenolpyruvate carboxylase: ppc (CCANI_07585).
Alternative to steps 2-3: Pyruvate <=> Oxaloacetate. ATP + Pyruvate + HCO3- <=> ADP + Orthophosphate + Oxaloacetate (R00344, EC 6.4.1.1). Catalysed by pyruvate carboxylase: cfiB (CCANI_02715).
4) Oxaloacetate <=> (S)-Malate. Reaction R00342 (mdh), as in step 10 of reaction sequence 2.
5) (S)-Malate <=> Fumarate. Reaction R01082 (fumC), as in step 9 of reaction sequence 2.
6) Fumarate <=> Succinate. Reaction R02164 (frdA, frdB, CCANI_00990), as in step 8 of reaction sequence 2.
7) Succinate <=> Succinyl-CoA. Reaction R00405. No gene is listed for this step.
8) Succinyl-CoA <=> 2-Oxoglutarate. Reaction R01197. No gene is listed for this step.
9) 2-Oxoglutarate <=> Isocitrate. Reaction R00267 (icd), as in step 3 of reaction sequence 2.
10) Isocitrate <=> cis-Aconitate. Reaction R01900 (acn), as in step 2 of reaction sequence 2.
11) cis-Aconitate <=> Citrate. Reaction R01325 (acn), as in step 2 of reaction sequence 2.
12) Citrate <=> (3S)-Citryl-CoA. Reaction R01322. No gene is listed for this step.
13) (3S)-Citryl-CoA <=> Oxaloacetate + Acetyl-CoA. Reaction R00354. No gene is listed for this step.

[Reaction sequence 45 (genes listed for only part of it)]
1) Chorismate <=> Isochorismate (R01717, EC 5.4.4.2). Catalysed by isochorismate synthase: dhbC (CCANI_06165).
2) Isochorismate <=> 2-Succinyl-5-enolpyruvyl-6-hydroxy-3-cyclohexene-1-carboxylate. Isochorismate + 2-Oxoglutarate <=> 2-Succinyl-5-enolpyruvyl-6-hydroxy-3-cyclohexene-1-carboxylate + CO2 (R08165, EC 2.2.1.9). Catalysed by 2-succinyl-5-enolpyruvyl-6-hydroxy-3-cyclohexene-1-carboxylate synthase: menD (CCANI_01460).
3) 2-Succinyl-5-enolpyruvyl-6-hydroxy-3-cyclohexene-1-carboxylate <=> (1R,6R)-6-Hydroxy-2-succinylcyclohexa-2,4-diene-1-carboxylate. Reaction R08166. No gene is listed for this step.
4) (1R,6R)-6-Hydroxy-2-succinylcyclohexa-2,4-diene-1-carboxylate <=> 2-Succinylbenzoate. 2-Succinylbenzoate + H2O <=> (1R,6R)-6-Hydroxy-2-succinylcyclohexa-2,4-diene-1-carboxylate (R04031, EC 4.2.1.113). Catalysed by o-succinylbenzoate synthase: ykfB (CCANI_01435).
5) 2-Succinylbenzoate <=> 2-Succinylbenzoyl-CoA. ATP + 2-Succinylbenzoate + CoA <=> AMP + Diphosphate + 2-Succinylbenzoyl-CoA (R04030, EC 6.2.1.26). Catalysed by o-succinylbenzoate---CoA ligase: menE (CCANI_01425).
6) 2-Succinylbenzoyl-CoA <=> 1,4-Dihydroxy-2-naphthoyl-CoA. 2-Succinylbenzoyl-CoA <=> 1,4-Dihydroxy-2-naphthoyl-CoA + H2O (R07263, EC 4.1.3.36). Catalysed by naphthoate synthase: menB (CCANI_01430).
7) 1,4-Dihydroxy-2-naphthoyl-CoA <=> 1,4-Dihydroxy-2-naphthoate. Reaction R07262. No gene is listed for this step.
8) 1,4-Dihydroxy-2-naphthoate + all-trans-Polyprenyl diphosphate <=> Demethylmenaquinol. all-trans-Polyprenyl diphosphate + 1,4-Dihydroxy-2-naphthoate <=> Demethylmenaquinol + Diphosphate + CO2 (R10757, EC 2.5.1.74). Catalysed by 1,4-dihydroxy-2-naphthoate polyprenyltransferase: menA (CCANI_01415).
9) Demethylmenaquinol <=> Menaquinol. Demethylmenaquinol + S-Adenosyl-L-methionine <=> Menaquinol + S-Adenosyl-L-homocysteine (R09736, EC 2.1.1.163). Catalysed by demethylmenaquinone methyltransferase / 2-methoxy-6-polyprenyl-1,4-benzoquinol methylase: ubiE1 (CCANI_01475).

[Reaction sequence 46 (genes listed for only part of it)]
1) trans-Cinnamate <=> cis-3-(3-Carboxyethenyl)-3,5-cyclohexadiene-1,2-diol. trans-Cinnamate + Oxygen + NADH + H+ <=> cis-3-(3-Carboxyethenyl)-3,5-cyclohexadiene-1,2-diol + NAD+ (R06783, EC 1.14.12.19). Catalysed by 3-phenylpropionate/trans-cinnamate dioxygenase ferredoxin reductase component: bedA (CCANI_11885); 3-phenylpropionate/trans-cinnamate dioxygenase subunit alpha: hcaE1 (CCANI_11855), hcaE2 (CCANI_11895); 3-phenylpropionate/trans-cinnamate dioxygenase ferredoxin component: hcaC (CCANI_11890).
2) cis-3-(3-Carboxyethenyl)-3,5-cyclohexadiene-1,2-diol <=> trans-2,3-Dihydroxycinnamate. cis-3-(3-Carboxyethenyl)-3,5-cyclohexadiene-1,2-diol + NAD+ <=> trans-2,3-Dihydroxycinnamate + NADH + H+ (R06785, EC 1.3.1.87). Catalysed by 2,3-dihydroxy-2,3-dihydrophenylpropionate dehydrogenase: bphB (CCANI_11875).
3) From the substrate of step 1: trans-Cinnamate <=> trans-3-Hydroxycinnamate. Reaction R06781. No gene is listed for this step.
4) trans-3-Hydroxycinnamate <=> trans-2,3-Dihydroxycinnamate. Reaction R06787. No gene is listed for this step.
5) trans-2,3-Dihydroxycinnamate <=> 2-Hydroxy-6-ketononatrienedioate. trans-2,3-Dihydroxycinnamate + Oxygen <=> 2-Hydroxy-6-ketononatrienedioate (R06788, EC 1.13.11.16). Catalysed by 2,3-dihydroxyphenylpropionate 1,2-dioxygenase: mhpB (CCANI_11925).
6) 2-Hydroxy-6-ketononatrienedioate <=> 2-Hydroxy-2,4-pentadienoate. 2-Hydroxy-6-ketononatrienedioate + H2O <=> 2-Hydroxy-2,4-pentadienoate + Fumarate (R06789, EC 3.7.1.14). Catalysed by 2-hydroxy-6-oxonona-2,4-dienedioate hydrolase: hsaD (CCANI_11930).
7) 2-Hydroxy-2,4-pentadienoate <=> 4-Hydroxy-2-oxopentanoate. 2-Hydroxy-2,4-pentadienoate + H2O <=> 4-Hydroxy-2-oxopentanoate (R02601, EC 4.2.1.80). Catalysed by 2-keto-4-pentenoate hydratase: mhpD (CCANI_11920).
8) 4-Hydroxy-2-oxopentanoate <=> Acetaldehyde. Acetaldehyde + Pyruvate <=> 4-Hydroxy-2-oxopentanoate (R00750, EC 4.1.3.39). Catalysed by 4-hydroxy 2-oxovalerate aldolase: CCANI_11910.
9) Acetaldehyde <=> Acetyl-CoA. Acetaldehyde + CoA + NAD+ <=> Acetyl-CoA + NADH + H+ (R00228, EC 1.2.1.10). Catalysed by acetaldehyde dehydrogenase: mhpF (CCANI_11915).

[Reaction sequence 47]
1) L-Glutamine <=> Carbamoyl phosphate. 2 ATP + L-Glutamine + HCO3- + H2O <=> 2 ADP + Orthophosphate + L-Glutamate + Carbamoyl phosphate (R00575, EC 6.3.5.5). Catalysed by carbamoyl-phosphate synthase large subunit: carB (CCANI_07745); carbamoyl-phosphate synthase small subunit: carA1 (CCANI_07750).
2) Carbamoyl phosphate <=> N-Carbamoyl-L-aspartate. Carbamoyl phosphate + L-Aspartate <=> Orthophosphate + N-Carbamoyl-L-aspartate (R01397, EC 2.1.3.2). Catalysed by aspartate carbamoyltransferase catalytic subunit: pyrB (CCANI_07760).
3) N-Carbamoyl-L-aspartate <=> (S)-Dihydroorotate. (S)-Dihydroorotate + H2O <=> N-Carbamoyl-L-aspartate (R01993, EC 3.5.2.3). Catalysed by dihydroorotase: pyrC (CCANI_07755).
4) (S)-Dihydroorotate <=> Orotate. (S)-Dihydroorotate + Quinone <=> Orotate + Hydroquinone (R01868, EC 1.3.5.2). Catalysed by dihydroorotate dehydrogenase: pyrD (CCANI_07250).
5) Orotate + 5-Phospho-alpha-D-ribose 1-diphosphate <=> Orotidine 5'-phosphate. Orotidine 5'-phosphate + Diphosphate <=> Orotate + 5-Phospho-alpha-D-ribose 1-diphosphate (R01870, EC 2.4.2.10). Catalysed by orotate phosphoribosyltransferase: pyrE (CCANI_12665).
6) Orotidine 5'-phosphate <=> UMP. Orotidine 5'-phosphate <=> UMP + CO2 (R00965, EC 4.1.1.23). Catalysed by orotidine-5'-phosphate decarboxylase: CCANI_07740.

[Reaction sequence 48 (genes listed for only part of it)]
1) Sulfur-carrier protein <=> Adenylyl-[sulfur-carrier protein]. Reaction R07459. No gene is listed for this step.
2) Adenylyl-[sulfur-carrier protein] <=> Thiocarboxy-[sulfur-carrier protein]. Reaction R07461. No gene is listed for this step.
3) New starting compound: Glycine <=> Iminoglycine. Glycine + Oxygen <=> Iminoglycine + Hydrogen peroxide (R07463, EC 1.4.3.19). Catalysed by glycine oxidase: thiO (CCANI_12560).
4) 1-Deoxy-D-xylulose 5-phosphate + Iminoglycine + Thiocarboxy-[sulfur-carrier protein] <=> 2-[(2R,5Z)-2-Carboxy-4-methylthiazol-5(2H)-ylidene]ethyl phosphate. 1-Deoxy-D-xylulose 5-phosphate + Iminoglycine + Thiocarboxy-[sulfur-carrier protein] <=> 2-[(2R,5Z)-2-Carboxy-4-methylthiazol-5(2H)-ylidene]ethyl phosphate + Sulfur-carrier protein + 2 H2O (R10247, EC 2.8.1.10). Catalysed by thiazole synthase: thiG (CCANI_12550).
5) 2-[(2R,5Z)-2-Carboxy-4-methylthiazol-5(2H)-ylidene]ethyl phosphate <=> 2-(2-Carboxy-4-methylthiazol-5-yl)ethyl phosphate. Reaction R09977. No gene is listed for this step.
6) New starting compound: Aminoimidazole ribotide <=> 4-Amino-2-methyl-5-(phosphooxymethyl)pyrimidine. Aminoimidazole ribotide + S-Adenosyl-L-methionine <=> 4-Amino-2-methyl-5-(phosphooxymethyl)pyrimidine + 5'-Deoxyadenosine + L-Methionine + Formate + CO (R03472, EC 4.1.99.17). Catalysed by phosphomethylpyrimidine synthase: thiC (CCANI_12515).
7) 4-Amino-2-methyl-5-(phosphooxymethyl)pyrimidine <=> 4-Amino-5-hydroxymethyl-2-methylpyrimidine diphosphate. ATP + 4-Amino-2-methyl-5-(phosphooxymethyl)pyrimidine <=> ADP + 4-Amino-5-hydroxymethyl-2-methylpyrimidine diphosphate (R04509, EC 2.7.4.7). Catalysed by hydroxymethylpyrimidine/phosphomethylpyrimidine kinase: thiD (CCANI_06545).
8) 4-Amino-5-hydroxymethyl-2-methylpyrimidine diphosphate + 2-(2-Carboxy-4-methylthiazol-5-yl)ethyl phosphate <=> Thiamin monophosphate. 4-Amino-5-hydroxymethyl-2-methylpyrimidine diphosphate + 2-(2-Carboxy-4-methylthiazol-5-yl)ethyl phosphate <=> Thiamin monophosphate + Diphosphate + CO2 (R10712, EC 2.5.1.3). Catalysed by thiamine-phosphate pyrophosphorylase: thiE (CCANI_12565).
9) Thiamin monophosphate <=> Thiamin diphosphate. ATP + Thiamin monophosphate <=> ADP + Thiamin diphosphate (R00617, EC 2.7.4.16). Catalysed by thiamine-monophosphate kinase: thiL (CCANI_06250).

The pathway described above: Metabolic pathways - Corynebacterium canis
KEGG pathway ccaw01100
